# Cardiolipin Biosynthesis CL(11:0/i-17:0/19:0/19:0) (SMP0188430)

Organism: Homo sapiens
Category: Metabolite Pathway / Metabolic

## Summary
Cardiolipin (CL) is an important component of the inner mitochondrial membrane where it constitutes about 20% of the total lipid composition. It is essential for the optimal function of numerous enzymes that are involved in mitochondrial energy metabolism (Wikipedia). Cardiolipin biosynthesis occurs mainly in the mitochondria, but there also exists an alternative synthesis route for CDP-diacylglycerol that takes place in the endoplasmic reticulum. This second route may supplement this pathway. All membrane-localized enzymes are coloured dark green in the image. First, dihydroxyacetone phosphate (or glycerone phosphate) from glycolysis is used by the cytosolic enzyme glycerol-3-phosphate dehydrogenase [NAD(+)] to synthesize sn-glycerol 3-phosphate. Second, the mitochondrial outer membrane enzyme glycerol-3-phosphate acyltransferase esterifies an acyl-group to the sn-1 position of sn-glycerol 3-phosphate to form 1-acyl-sn-glycerol 3-phosphate (lysophosphatidic acid or LPA). Third, the enzyme 1-acyl-sn-glycerol-3-phosphate acyltransferase converts LPA into phosphatidic acid (PA or 1,2-diacyl-sn-glycerol 3-phosphate) by esterifying an acyl-group to the sn-2 position of the glycerol backbone. PA is then transferred to the inner mitochondrial membrane to continue cardiolipin synthesis. Fourth, magnesium-dependent phosphatidate cytidylyltransferase catalyzes the conversion of PA into CDP-diacylglycerol. Fifth, CDP-diacylglycerol--glycerol-3-phosphate 3-phosphatidyltransferase synthesizes phosphatidylglycerophosphate (PGP). Sixth, phosphatidylglycerophosphatase and protein-tyrosine phosphatase dephosphorylates PGP to form phosphatidylglycerol (PG). Last, cardiolipin synthase catalyzes the synthesis of cardiolipin by transferring a phosphatidyl group from a second CDP-diacylglycerol to PG. It requires a divalent metal cation cofactor.

## Proteins
Glycerol-3-phosphate dehydrogenase [NAD(+)], cytoplasmic (GPD1, P21695); 1-Acyl-sn-glycerol-3-phosphate acyltransferase epsilon (AGPAT5, Q9NUQ2); Phosphatidate cytidylyltransferase 2 (CDS2, O95674); CDP-diacylglycerol--glycerol-3-phosphate 3-phosphatidyltransferase, mitochondrial (PGS1, Q32NB8); Phosphatidylglycerophosphatase and protein-tyrosine phosphatase 1 (PTPMT1, Q8WUK0); Cardiolipin synthase (CRLS1, Q9UJA2); Glycerol-3-phosphate acyltransferase

## Genes in the diagram
GPAM

## Metabolites
CDP-DG(19:0/19:0); Coenzyme A; Cytidine monophosphate; Cytidine triphosphate; Dihydroxyacetone phosphate; Glycerol 3-phosphate; Hydrogen Ion; Isoheptadecanoyl-CoA; NAD; NADH; PG(16:0/16:0); Phosphate; Pyrophosphate; Undecanoyl-CoA; Water

## Reactions among these elements
1. Dihydroxyacetone phosphate + NADH => Glycerol 3-phosphate + NAD; catalyst: Glycerol-3-phosphate dehydrogenase [NAD(+)], cytoplasmic (GPD1)

## References
PMID 16678169, PMID 21173190, PMID 22409430, PMID 16460752, PMID 24549054, PMID 7772607, PMID 14702039, PMID 17974005